# De Novo Triacylglycerol Biosynthesis TG(20:2(11Z,14Z)/18:4(6Z,9Z,12Z,15Z)/20:5(5Z,8Z,11Z,14Z,17Z)) (PW161965)

Organism: Bos taurus
Category: Metabolic
Propagated by homology from PW035548

## Summary
A triglyceride (TG, triacylglycerol, TAG, or triacylglyceride) is an ester derived from glycerol and three fatty acids. Triglycerides are the main constituents of body fat in humans and other animals, as well as vegetable fat. They are also present in the blood to enable the bidirectional transference of adipose fat and blood glucose from the liver, and are a major component of human skin oils. (Wikipedia) De novo biosynthesis of triglycerides is also known as the phosphatidic acid pathway, and it is mainly associated with the liver and adipose tissue. All membrane-localized enzymes are coloured dark green in the image. First, dihydroxyacetone phosphate (or glycerone phosphate) from glycolysis is used by the cytosolic enzyme glycerol-3-phosphate dehydrogenase [NAD(+)] to synthesize sn-glycerol 3-phosphate. Second, the mitochondrial outer membrane enzyme glycerol-3-phosphate acyltransferase esterifies an acyl-group to the sn-1 position of sn-glycerol 3-phosphate to form 1-acyl-sn-glycerol 3-phosphate (lysophosphatidic acid or LPA). The next three steps are localized to the endoplasmic reticulum membrane. The enzyme 1-acyl-sn-glycerol-3-phosphate acyltransferase converts LPA into phosphatidic acid (1,2-diacyl-sn-glycerol 3-phosphate) by esterifying an acyl-group to the sn-2 position of the glycerol backbone. Next, magnesium-dependent phosphatidate phosphatase catalyzes the conversion of phosphatidic acid into diacylglycerol. Last, the enzyme diacylglycerol O-acyltransferase synthesizes triacylglycerol from diacylglycerol and a fatty acyl-CoA.

## Reactions among these elements
1. Dihydroxyacetone phosphate + NADH => Glycerol 3-phosphate + NAD; enzyme: Glycerol-3-phosphate dehydrogenase [NAD(+)], cytoplasmic (GPD1)
2. Eicosadienoyl-CoA + Glycerol 3-phosphate => Coenzyme A + LysoPA(20:2(11Z,14Z)/0:0); enzyme: Glycerol-3-phosphate acyltransferase (GNPAT)
3. LysoPA(20:2(11Z,14Z)/0:0) + Stearidonoyl-CoA => Coenzyme A + PA(20:2(11Z,14Z)/18:4(6Z,9Z,12Z,15Z)); enzyme: 1-Acyl-sn-glycerol-3-phosphate acyltransferase
4. PA(20:2(11Z,14Z)/18:4(6Z,9Z,12Z,15Z)) + Water => DG(20:2(11Z,14Z)/18:4(6Z,9Z,12Z,15Z)/0:0) + Phosphate; enzyme: Phosphatidate phosphatase
5. DG(20:2(11Z,14Z)/18:4(6Z,9Z,12Z,15Z)/0:0) + Eicosapentaenoyl-CoA => TG(20:2(11Z,14Z)/18:4(6Z,9Z,12Z,15Z)/20:5(5Z,8Z,11Z,14Z,17Z)) + Coenzyme A; enzyme: Diacylglycerol O-acyltransferase

## Proteins
Glycerol-3-phosphate dehydrogenase [NAD(+)], cytoplasmic (GPD1, Q5EA88)

## Metabolites
Coenzyme A; DG(20:2(11Z,14Z)/18:4(6Z,9Z,12Z,15Z)/0:0); Dihydroxyacetone phosphate; Eicosadienoyl-CoA; Eicosapentaenoyl-CoA; Glycerol 3-phosphate; Hydrogen Ion; LysoPA(20:2(11Z,14Z)/0:0); NAD; NADH; PA(20:2(11Z,14Z)/18:4(6Z,9Z,12Z,15Z)); Phosphate; Stearidonoyl-CoA; TG(20:2(11Z,14Z)/18:4(6Z,9Z,12Z,15Z)/20:5(5Z,8Z,11Z,14Z,17Z)); Water